One subsystem of model (SysBioChalmers/EnzymeConstrained_humanModels), a genome-scale metabolic model of Homo sapiens: 59 reactions and 12 genes.

1. Medium-Chain Acyl Coenzyme A Dehydrogenase, EC 1.3.8.7, 1.3.8.8, 1.3.8.9, 1.3.99.-
   docosanoyl-CoA + FAD => (2E)-docosenoyl-CoA + FADH2  (mitochondria)
   Genes: ACADVL or ACADM or ACAD9

2. Enoyl Coenzyme A Hydratase, EC 4.2.1.17
   (2E)-docosenoyl-CoA + H2O => 3-hydroxydocosanoyl-CoA  (mitochondria)
   Genes: HADHA and EHHADH and ECHS1

3. 3-Hydroxyacyl Coenzyme A Dehydrogenase, EC 1.1.1.35, 1.1.1.211
   3-hydroxydocosanoyl-CoA + NAD+ => 3-oxodocosanoyl-CoA + H+ + NADH  (mitochondria)
   Genes: HSD17B10 and HADHA and HADH

4. Acetyl Coenzyme A C-Acyltransferase, EC 2.3.1.16, 1.1.1.211
   3-oxodocosanoyl-CoA + CoA => acetyl-CoA + eicosanoyl-CoA  (mitochondria)
   Genes: HADHA and HADHB and ACAA2

5. Medium-Chain Acyl Coenzyme A Dehydrogenase, EC 1.3.8.7, 1.3.8.8, 1.3.8.9, 1.3.99.-
   eicosanoyl-CoA + FAD => (2E)-eicosenoyl-CoA + FADH2  (mitochondria)
   Genes: ACADVL or ACADM or ACAD9

6. Enoyl Coenzyme A Hydratase, EC 4.2.1.17
   (2E)-eicosenoyl-CoA + H2O => 3-hydroxyeicosanoyl-CoA  (mitochondria)
   Genes: HADHA and EHHADH and ECHS1

7. 3-Hydroxyacyl Coenzyme A Dehydrogenase, EC 1.1.1.35, 1.1.1.211
   3-hydroxyeicosanoyl-CoA + NAD+ => 3-oxoeicosanoyl-CoA + H+ + NADH  (mitochondria)
   Genes: HSD17B10 and HADHA and HADH

8. Acetyl Coenzyme A C-Acyltransferase, EC 2.3.1.16, 1.1.1.211
   3-oxoeicosanoyl-CoA + CoA => acetyl-CoA + stearoyl-CoA  (mitochondria)
   Genes: HADHA and HADHB and ACAA2

9. Medium-Chain Acyl Coenzyme A Dehydrogenase, EC 1.3.8.7, 1.3.8.8, 1.3.8.9, 1.3.99.-
   FAD + stearoyl-CoA => (2E)-octadecenoyl-CoA + FADH2  (mitochondria)
   Genes: ACADVL or ACADM or ACAD9

10. Enoyl Coenzyme A Hydratase, EC 4.2.1.17
   (2E)-octadecenoyl-CoA + H2O => 3-hydroxyoctadecanoyl-CoA  (mitochondria)
   Genes: HADHA and EHHADH and ECHS1

11. 3-Hydroxyacyl Coenzyme A Dehydrogenase, EC 1.1.1.35, 1.1.1.211
   3-hydroxyoctadecanoyl-CoA + NAD+ => 3-oxooctadecanoyl-CoA + H+ + NADH  (mitochondria)
   Genes: HSD17B10 and HADHA and HADH

12. HMR_3118, EC 2.3.1.16, 1.1.1.211
   3-oxooctadecanoyl-CoA + CoA => acetyl-CoA + palmitoyl-CoA  (mitochondria)
   Genes: HADHA and HADHB and ACAA2

13. HMR_3121, EC 1.3.8.7, 1.3.8.8, 1.3.8.9, 1.3.99.-
   FAD + palmitoyl-CoA => (2E)-hexadecenoyl-CoA + FADH2  (mitochondria)
   Genes: ACADVL or ACADM or ACAD9
   Evidence: PMID 13295225, 1540149

14. HMR_3122, EC 4.2.1.17
   (2E)-hexadecenoyl-CoA + H2O => (S)-3-hydroxyhexadecanoyl-CoA  (mitochondria)
   Genes: HADHA and EHHADH and ECHS1
   Evidence: PMID 8012501, 8188243, 1550553

15. HMR_3123, EC 1.1.1.35, 1.1.1.211
   (S)-3-hydroxyhexadecanoyl-CoA + NAD+ => 3-oxopalmitoyl-CoA + H+ + NADH  (mitochondria)
   Genes: HSD17B10 and HADHA and HADH
   Evidence: PMID 10231530, 10329704, 1550553, 1651711, 7150615, 8188243, 8687463, 9553139

16. HMR_3125, EC 2.3.1.16, 1.1.1.211
   3-oxopalmitoyl-CoA + CoA => acetyl-CoA + myristoyl-CoA  (mitochondria)
   Genes: HADHA and HADHB and ACAA2
   Evidence: PMID 10706581, 1121274, 1679347, 3194209, 6378901, 8241273

17. Medium-Chain Acyl Coenzyme A Dehydrogenase, EC 1.3.8.7, 1.3.8.8, 1.3.8.9, 1.3.99.-
   FAD + myristoyl-CoA => (2E)-tetradecenoyl-CoA + FADH2  (mitochondria)
   Genes: ACADVL or ACADM or ACAD9
   Evidence: PMID 13295225, 1540149

18. HMR_3129, EC 4.2.1.17
   (2E)-tetradecenoyl-CoA + H2O => (S)-3-hydroxytetradecanoyl-CoA  (mitochondria)
   Genes: HADHA and EHHADH and ECHS1
   Evidence: PMID 8012501, 8188243, 1550553

19. HMR_3130, EC 1.1.1.35, 1.1.1.211
   (S)-3-hydroxytetradecanoyl-CoA + NAD+ => 3-oxotetradecanoyl-CoA + H+ + NADH  (mitochondria)
   Genes: HSD17B10 and HADHA and HADH
   Evidence: PMID 10231530, 10329704, 1550553, 1651711, 7150615, 8188243, 8687463, 9553139

20. HMR_3132, EC 2.3.1.16, 1.1.1.211
   3-oxotetradecanoyl-CoA + CoA => acetyl-CoA + lauroyl-CoA  (mitochondria)
   Genes: HADHA and HADHB and ACAA2
   Evidence: PMID 1121274, 1679347, 3194209, 6378901, 8241273, 1550553

21. HMR_3135, EC 1.3.8.7, 1.3.8.8, 1.3.8.9, 1.3.99.-
   FAD + lauroyl-CoA => (2E)-dodecenoyl-CoA + FADH2  (mitochondria)
   Genes: ACADVL or ACADM or ACAD9
   Evidence: PMID 13295225, 1540149

22. HMR_3136, EC 4.2.1.17
   (2E)-dodecenoyl-CoA + H2O => (S)-3-hydroxydodecanoyl-CoA  (mitochondria)
   Genes: HADHA and EHHADH and ECHS1
   Evidence: PMID 8012501, 8188243, 13295248

23. HMR_3137, EC 1.1.1.35, 1.1.1.211
   (S)-3-hydroxydodecanoyl-CoA + NAD+ => 3-oxododecanoyl-CoA + H+ + NADH  (mitochondria)
   Genes: HSD17B10 and HADHA and HADH
   Evidence: PMID 10231530, 10329704, 1550553, 1651711, 7150615, 8188243, 8687463, 9553139

24. HMR_3139, EC 2.3.1.16, 1.1.1.211
   3-oxododecanoyl-CoA + CoA => acetyl-CoA + decanoyl-CoA  (mitochondria)
   Genes: HADHA and HADHB and ACAA2
   Evidence: PMID 1121274, 1679347, 3194209, 6378901, 8241273, 1550553

25. HMR_3142, EC 1.3.8.7, 1.3.99.-
   decanoyl-CoA + FAD => (2E)-decenoyl-CoA + FADH2  (mitochondria)
   Genes: ACADM or ACAD9
   Evidence: PMID 13295225, 3597357

26. HMR_3143, EC 4.2.1.17
   (2E)-decenoyl-CoA + H2O => (S)-hydroxydecanoyl-CoA  (mitochondria)
   Genes: HADHA and EHHADH and ECHS1
   Evidence: PMID 8012501, 8188243, 13295248

27. HMR_3144, EC 1.1.1.35, 1.1.1.211
   (S)-hydroxydecanoyl-CoA + NAD+ => 3-oxodecanoyl-CoA + H+ + NADH  (mitochondria)
   Genes: HSD17B10 and HADHA and HADH
   Evidence: PMID 10231530, 10329704, 1550553, 1651711, 7150615, 8188243, 8687463, 9553139

28. HMR_3146, EC 2.3.1.16, 1.1.1.211
   3-oxodecanoyl-CoA + CoA => acetyl-CoA + octanoyl-CoA  (mitochondria)
   Genes: HADHA and HADHB and ACAA2
   Evidence: PMID 1121274, 1679347, 3194209, 6378901, 8241273, 1550553

29. Medium-Chain Acyl Coenzyme A Dehydrogenase, EC 1.3.8.7, 1.3.99.-
   FAD + octanoyl-CoA => (2E)-octenoyl-CoA + FADH2  (mitochondria)
   Genes: ACADM or ACAD9
   Evidence: PMID 13295225, 3597357

30. HMR_3150, EC 4.2.1.17
   (2E)-octenoyl-CoA + H2O => (S)-hydroxyoctanoyl-CoA  (mitochondria)
   Genes: HADHA and EHHADH and ECHS1
   Evidence: PMID 8012501, 8188243, 13295248

31. HMR_3151, EC 1.1.1.35, 1.1.1.211
   (S)-hydroxyoctanoyl-CoA + NAD+ => 3-oxooctanoyl-CoA + H+ + NADH  (mitochondria)
   Genes: HSD17B10 and HADHA and HADH
   Evidence: PMID 10231530, 10329704, 1550553, 1651711, 7150615, 8188243, 8687463, 9553139

32. HMR_3153, EC 2.3.1.16, 1.1.1.211
   3-oxooctanoyl-CoA + CoA => acetyl-CoA + hexanoyl-CoA  (mitochondria)
   Genes: HADHA and HADHB and ACAA2
   Evidence: PMID 1121274, 1679347, 3194209, 6378901, 8241273, 1550553

33. HMR_3156, EC 1.3.8.5
   FAD + hexanoyl-CoA => (2E)-hexenoyl-CoA + FADH2  (mitochondria)
   Genes: ACADSB
   Evidence: PMID 13295225, 3597357

34. HMR_3157, EC 4.2.1.17
   (2E)-hexenoyl-CoA + H2O => (S)-hydroxyhexanoyl-CoA  (mitochondria)
   Genes: HADHA and EHHADH and ECHS1
   Evidence: PMID 8012501, 8188243

35. HMR_3158, EC 1.1.1.35, 1.1.1.211
   (S)-hydroxyhexanoyl-CoA + NAD+ => 3-oxohexanoyl-CoA + H+ + NADH  (mitochondria)
   Genes: HSD17B10 and HADHA and HADH
   Evidence: PMID 10231530, 10329704, 1550553, 1651711, 7150615, 8188243, 8687463, 9553139

36. HMR_3160, EC 2.3.1.16, 1.1.1.211
   3-oxohexanoyl-CoA + CoA => acetyl-CoA + butyryl-CoA  (mitochondria)
   Genes: HADHA and HADHB and ACAA2
   Evidence: PMID 10806397, 1121274, 1679347, 1735445, 1979337, 2048733, 3194209, 6378901, 8241273, 1550553

37. Enoyl Coenzyme A Hydratase, EC 4.2.1.17, 1.1.1.35, 1.1.1.211, 1.3.8.7, 1.3.8.8, 1.3.8.9, 2.3.1.16
   (9E)-tetradecenoyl-CoA + 6 CoA + 5 FAD + 6 H2O + 6 NAD+ => 7 acetyl-CoA + 5 FADH2 + 6 H+ + 6 NADH  (mitochondria)
   Genes: ACAA1 or HSD17B10 or ACADVL or HADHA or ACADM or ECHS1 or HADHB or HADH or ACAA2 or ACAD9

38. Enoyl Coenzyme A Hydratase, EC 4.2.1.17, 1.1.1.35, 1.1.1.211, 1.3.8.7, 1.3.8.8, 1.3.8.9, 2.3.1.16
   (13Z)-octadecenoyl-CoA + 8 CoA + 7 FAD + 8 H2O + 8 NAD+ => 9 acetyl-CoA + 7 FADH2 + 8 H+ + 8 NADH  (mitochondria)
   Genes: ACAA1 or HSD17B10 or ACADVL or HADHA or ACADM or ECHS1 or HADHB or HADH or ACAA2 or ACAD9

39. Enoyl Coenzyme A Hydratase, EC 4.2.1.17, 1.1.1.35, 1.1.1.211, 1.3.8.7, 1.3.8.8, 1.3.8.9, 2.3.1.16
   (9E)-octadecenoyl-CoA + 8 CoA + 7 FAD + 8 H2O + 8 NAD+ => 9 acetyl-CoA + 7 FADH2 + 8 H+ + 8 NADH  (mitochondria)
   Genes: ACAA1 or HSD17B10 or ACADVL or HADHA or ACADM or ECHS1 or HADHB or HADH or ACAA2 or ACAD9

40. Enoyl Coenzyme A Hydratase, EC 4.2.1.17, 1.1.1.35, 1.1.1.211, 1.3.8.7, 1.3.8.8, 1.3.8.9, 2.3.1.16
   (7Z)-octadecenoyl-CoA + 8 CoA + 7 FAD + 8 H2O + 8 NAD+ => 9 acetyl-CoA + 7 FADH2 + 8 H+ + 8 NADH  (mitochondria)
   Genes: ACAA1 or HSD17B10 or ACADVL or HADHA or ACADM or ECHS1 or HADHB or HADH or ACAA2 or ACAD9

41. Enoyl Coenzyme A Hydratase, EC 4.2.1.17, 1.1.1.35, 1.1.1.211, 1.3.8.7, 1.3.8.8, 1.3.8.9, 2.3.1.16
   (6Z,9Z)-octadecadienoyl-CoA + 8 CoA + 6 FAD + 8 H2O + 8 NAD+ => 9 acetyl-CoA + 6 FADH2 + 8 H+ + 8 NADH  (mitochondria)
   Genes: ACAA1 or HSD17B10 or ACADVL or HADHA or ACADM or ECHS1 or HADHB or HADH or ACAA2 or ACAD9

42. Enoyl Coenzyme A Hydratase, EC 4.2.1.17, 1.1.1.35, 1.1.1.211, 1.3.8.7, 1.3.8.8, 1.3.8.9, 2.3.1.16
   9-eicosenoyl-CoA + 9 CoA + 8 FAD + 9 H2O + 9 NAD+ => 10 acetyl-CoA + 8 FADH2 + 9 H+ + 9 NADH  (mitochondria)
   Genes: ACAA1 or HSD17B10 or ACADVL or HADHA or ACADM or ECHS1 or HADHB or HADH or ACAA2 or ACAD9

43. Enoyl Coenzyme A Hydratase, EC 4.2.1.17, 1.1.1.35, 1.1.1.211, 1.3.8.7, 1.3.8.8, 1.3.8.9, 2.3.1.16
   (8Z,11Z)-eicosadienoyl-CoA + 9 CoA + 7 FAD + 9 H2O + 9 NAD+ => 10 acetyl-CoA + 7 FADH2 + 9 H+ + 9 NADH  (mitochondria)
   Genes: ACAA1 or HSD17B10 or ACADVL or HADHA or ACADM or ECHS1 or HADHB or HADH or ACAA2 or ACAD9

44. Enoyl Coenzyme A Hydratase, EC 4.2.1.17, 1.1.1.35, 1.1.1.211, 1.3.8.7, 1.3.8.8, 1.3.8.9, 2.3.1.16
   (5Z,8Z,11Z)-eicosatrienoyl-CoA + 9 CoA + 6 FAD + 9 H2O + 9 NAD+ => 10 acetyl-CoA + 6 FADH2 + 9 H+ + 9 NADH  (mitochondria)
   Genes: ACAA1 or HSD17B10 or ACADVL or HADHA or ACADM or ECHS1 or HADHB or HADH or ACAA2 or ACAD9

45. Enoyl Coenzyme A Hydratase, EC 4.2.1.17, 1.1.1.35, 1.1.1.211, 1.3.8.7, 1.3.8.8, 1.3.8.9, 2.3.1.16
   (11Z)-docosenoyl-CoA + 10 CoA + 9 FAD + 10 H2O + 10 NAD+ => 11 acetyl-CoA + 9 FADH2 + 10 H+ + 10 NADH  (mitochondria)
   Genes: ACAA1 or HSD17B10 or ACADVL or HADHA or ACADM or ECHS1 or HADHB or HADH or ACAA2 or ACAD9

46. Enoyl Coenzyme A Hydratase, EC 4.2.1.17, 1.1.1.35, 1.1.1.211, 1.3.8.7, 1.3.8.8, 1.3.8.9, 2.3.1.16
   (7Z,10Z,13Z,16Z)-docosatetraenoyl-CoA + 10 CoA + 6 FAD + 10 H2O + 10 NAD+ => 11 acetyl-CoA + 6 FADH2 + 10 H+ + 10 NADH  (mitochondria)
   Genes: ACAA1 or HSD17B10 or ACADVL or HADHA or ACADM or ECHS1 or HADHB or HADH or ACAA2 or ACAD9

47. Enoyl Coenzyme A Hydratase, EC 4.2.1.17, 1.1.1.35, 1.1.1.211, 1.3.8.7, 1.3.8.8, 1.3.8.9, 2.3.1.16
   (4Z,7Z,10Z,13Z,16Z)-docosapentaenoyl-CoA + 10 CoA + 5 FAD + 10 H2O + 10 NAD+ => 11 acetyl-CoA + 5 FADH2 + 10 H+ + 10 NADH  (mitochondria)
   Genes: ACAA1 or HSD17B10 or ACADVL or HADHA or ACADM or ECHS1 or HADHB or HADH or ACAA2 or ACAD9

48. Enoyl Coenzyme A Hydratase, EC 4.2.1.17, 1.1.1.35, 1.1.1.211, 1.3.8.7, 1.3.8.8, 1.3.8.9, 2.3.1.16
   (11Z,14Z)-eicosadienoyl-CoA + 9 CoA + 7 FAD + 9 H2O + 9 NAD+ => 10 acetyl-CoA + 7 FADH2 + 9 H+ + 9 NADH  (mitochondria)
   Genes: ACAA1 or HSD17B10 or ACADVL or HADHA or ACADM or ECHS1 or HADHB or HADH or ACAA2 or ACAD9

49. Enoyl Coenzyme A Hydratase, EC 4.2.1.17, 1.1.1.35, 1.1.1.211, 1.3.8.7, 1.3.8.8, 1.3.8.9, 2.3.1.16
   (13Z,16Z)-docosadienoyl-CoA + 10 CoA + 8 FAD + 10 H2O + 10 NAD+ => 11 acetyl-CoA + 8 FADH2 + 10 H+ + 10 NADH  (mitochondria)
   Genes: ACAA1 or HSD17B10 or ACADVL or HADHA or ACADM or ECHS1 or HADHB or HADH or ACAA2 or ACAD9

50. Enoyl Coenzyme A Hydratase, EC 4.2.1.17, 1.1.1.35, 1.1.1.211, 1.3.8.7, 1.3.8.8, 1.3.8.9, 2.3.1.16
   10,13,16-docosatrienoyl-CoA + 10 CoA + 7 FAD + 10 H2O + 10 NAD+ => 11 acetyl-CoA + 7 FADH2 + 10 H+ + 10 NADH  (mitochondria)
   Genes: ACAA1 or HSD17B10 or ACADVL or HADHA or ACADM or ECHS1 or HADHB or HADH or ACAA2 or ACAD9

51. Enoyl Coenzyme A Hydratase, EC 4.2.1.17, 1.1.1.35, 1.1.1.211, 1.3.8.7, 1.3.8.8, 1.3.8.9, 2.3.1.16
   8 CoA + 5 FAD + 8 H2O + linolenoyl-CoA + 8 NAD+ => 9 acetyl-CoA + 5 FADH2 + 8 H+ + 8 NADH  (mitochondria)
   Genes: ACAA1 or HSD17B10 or ACADVL or HADHA or ACADM or ECHS1 or HADHB or HADH or ACAA2 or ACAD9

52. Enoyl Coenzyme A Hydratase, EC 4.2.1.17, 1.1.1.35, 1.1.1.211, 1.3.8.7, 1.3.8.8, 1.3.8.9, 2.3.1.16
   (6Z,9Z,12Z,15Z)-octadecatetraenoyl-CoA + 8 CoA + 4 FAD + 8 H2O + 8 NAD+ => 9 acetyl-CoA + 4 FADH2 + 8 H+ + 8 NADH  (mitochondria)
   Genes: ACAA1 or HSD17B10 or ACADVL or HADHA or ACADM or ECHS1 or HADHB or HADH or ACAA2 or ACAD9

53. Enoyl Coenzyme A Hydratase, EC 4.2.1.17, 1.1.1.35, 1.1.1.211, 1.3.8.7, 1.3.8.8, 1.3.8.9, 2.3.1.16
   (8Z,11Z,14Z,17Z)-eicosatetraenoyl-CoA + 9 CoA + 5 FAD + 9 H2O + 9 NAD+ => 10 acetyl-CoA + 5 FADH2 + 9 H+ + 9 NADH  (mitochondria)
   Genes: ACAA1 or HSD17B10 or ACADVL or HADHA or ACADM or ECHS1 or HADHB or HADH or ACAA2 or ACAD9

54. Enoyl Coenzyme A Hydratase, EC 4.2.1.17, 1.1.1.35, 1.1.1.211, 1.3.8.7, 1.3.8.8, 1.3.8.9, 2.3.1.16
   (5Z,8Z,11Z,14Z,17Z)-eicosapentaenoyl-CoA + 9 CoA + 4 FAD + 9 H2O + 9 NAD+ => 10 acetyl-CoA + 4 FADH2 + 9 H+ + 9 NADH  (mitochondria)
   Genes: ACAA1 or HSD17B10 or ACADVL or HADHA or ACADM or ECHS1 or HADHB or HADH or ACAA2 or ACAD9

55. Enoyl Coenzyme A Hydratase, EC 4.2.1.17, 1.1.1.35, 1.1.1.211, 1.3.8.7, 1.3.8.8, 1.3.8.9, 2.3.1.16
   (7Z,10Z,13Z,16Z,19Z)-docosapentaenoyl-CoA + 10 CoA + 5 FAD + 10 H2O + 10 NAD+ => 11 acetyl-CoA + 5 FADH2 + 10 H+ + 10 NADH  (mitochondria)
   Genes: ACAA1 or HSD17B10 or ACADVL or HADHA or ACADM or ECHS1 or HADHB or HADH or ACAA2 or ACAD9

56. HMR_3430, EC 4.2.1.17, 1.1.1.35, 1.1.1.211, 1.3.8.7, 1.3.8.8, 1.3.8.9, 2.3.1.16
   (4Z,7Z,10Z,13Z,16Z,19Z)-docosahexaenoyl-CoA + 10 CoA + 4 FAD + 10 H2O + 10 NAD+ => 11 acetyl-CoA + 4 FADH2 + 10 H+ + 10 NADH  (mitochondria)
   Genes: ACAA1 or HSD17B10 or ACADVL or HADHA or ACADM or ECHS1 or HADHB or HADH or ACAA2 or ACAD9

57. Enoyl Coenzyme A Hydratase, EC 4.2.1.17, 1.1.1.35, 1.1.1.211, 1.3.8.7, 1.3.8.8, 1.3.8.9, 2.3.1.16
   (11Z,14Z,17Z)-eicosatrienoyl-CoA + 9 CoA + 6 FAD + 9 H2O + 9 NAD+ => 10 acetyl-CoA + 6 FADH2 + 9 H+ + 9 NADH  (mitochondria)
   Genes: ACAA1 or HSD17B10 or ACADVL or HADHA or ACADM or ECHS1 or HADHB or HADH or ACAA2 or ACAD9

58. Enoyl Coenzyme A Hydratase, EC 4.2.1.17, 1.1.1.35, 1.1.1.211, 1.3.8.7, 1.3.8.8, 1.3.8.9, 2.3.1.16
   13,16,19-docosatrienoyl-CoA + 10 CoA + 7 FAD + 10 H2O + 10 NAD+ => 11 acetyl-CoA + 7 FADH2 + 10 H+ + 10 NADH  (mitochondria)
   Genes: ACAA1 or HSD17B10 or ACADVL or HADHA or ACADM or ECHS1 or HADHB or HADH or ACAA2 or ACAD9

59. Enoyl Coenzyme A Hydratase, EC 4.2.1.17, 1.1.1.35, 1.1.1.211, 1.3.8.7, 1.3.8.8, 1.3.8.9, 2.3.1.16
   10,13,16,19-docosatetraenoyl-CoA + 10 CoA + 6 FAD + 10 H2O + 10 NAD+ => 11 acetyl-CoA + 6 FADH2 + 10 H+ + 10 NADH  (mitochondria)
   Genes: ACAA1 or HSD17B10 or ACADVL or HADHA or ACADM or ECHS1 or HADHB or HADH or ACAA2 or ACAD9

Subsystem: Beta oxidation of even-chain fatty acids (mitochondrial)